Glycerophospholipid metabolism in Acinetobacter baumannii AB TG27339 (part 2 of 2)
Subsystem of AGORA2 Acinetobacter baumannii AB TG27339, a genome-scale metabolic model of Acinetobacter baumannii AB TG27339, version 2.01. It holds 182 reactions and 24 genes.

96. isotetradecanoyl-phosphatidate cytidylyltransferase (DASYNI14), EC 2.7.7.41
   CTP + H+ + 1,2-diisotetradecanoyl-sn-glycerol 3-phosphate (12-methyl-tridecanoyl, iso-C14) → CDP-1,2-diisotetradecanoylglycerol (12-methyl-tridecanoyl, iso-C14) + Diphosphate  (cytosol)
   Genes: B784_RS0104525
   MetaNetX MNXR80503

97. isotetradecanoyl-CDPdiacylglycerolsn-glycerol-3-phosphate 3-phosphatidyltransferase (PGSAI14), EC 2.7.8.5
   CDP-1,2-diisotetradecanoylglycerol (12-methyl-tridecanoyl, iso-C14) + Glycerol 3-phosphate → CMP + H+ + Phosphatidylglycerophosphate (12-methyltridecanoyl, iso-C14)  (cytosol)
   Genes: B784_RS0113965
   MetaNetX MNXR28718

98. isotetradecanoyl-Phosphatidylglycerophosphate phosphohydrolase (PGPPI14), EC 3.1.3.27
   H2O + Phosphatidylglycerophosphate (12-methyltridecanoyl, iso-C14) → Phosphatidylglycerol (12-methyltridecanoyl, iso-C14) + phosphate  (cytosol)
   Genes: B784_RS0107115
   MetaNetX MNXR28724

99. isotetradecanoyl-CDPdiacylglycerol-serine O-phosphatidyltransferase (PSSAI14), EC 2.7.8.8
   CDP-1,2-diisotetradecanoylglycerol (12-methyl-tridecanoyl, iso-C14) + L-serine → CMP + H+ + Phosphatidylserine (12-methyl-tridecanoyl, iso-C14)  (cytosol)
   Genes: B784_RS0105080
   MetaNetX MNXR28685

100. isotetradecanoyl-phosphatidylserine decarboxylase (PSDI14), EC 4.1.1.65
   H+ + Phosphatidylserine (12-methyl-tridecanoyl, iso-C14) → CO2 + Phosphatidylethanolamine (12-methyl-tridecanoyl, iso-C14)  (cytosol)
   Genes: B784_RS0107045
   MetaNetX MNXR28691

101. isopentadecanoyl-glycerol-3-phosphate O-acyltransferase (G3PATI15), EC 2.3.1.15
   Glycerol 3-phosphate + H+ + fa3coa,Iso-C15:0 CoA Isopentadecanoyl-CoA → 1-isopentadecanoyl-sn-glycerol 3-phosphate (13-methyl-tetradecanoyl, iso-C15) + CoA  (cytosol)
   Genes: B784_RS0105470
   MetaNetX MNXR28665

102. isopentadecanoyl-1-acylglycerol-3-phosphate O-acyltransferase (ACOAAGPATI15), EC 2.3.1.51
   1-isopentadecanoyl-sn-glycerol 3-phosphate (13-methyl-tetradecanoyl, iso-C15) + fa3coa,Iso-C15:0 CoA Isopentadecanoyl-CoA → CoA + H+ + 1,2-diisopentadecanoyl-sn-glycerol 3-phosphate (13-methyl-tetradecanoyl, iso-C15)  (cytosol)
   Genes: B784_RS0104955 or B784_RS0110580
   MetaNetX MNXR28674

103. isopentadecanoyl-phosphatidate cytidylyltransferase (DASYNI15), EC 2.7.7.41
   CTP + H+ + 1,2-diisopentadecanoyl-sn-glycerol 3-phosphate (13-methyl-tetradecanoyl, iso-C15) → CDP-1,2-diisopentadecanoylglycerol (13-methyl-tetradecanoyl, iso-C15) + Diphosphate  (cytosol)
   Genes: B784_RS0104525
   MetaNetX MNXR80504

104. isopentadecanoyl-CDPdiacylglycerolsn-glycerol-3-phosphate 3-phosphatidyltransferase (PGSAI15), EC 2.7.8.5
   CDP-1,2-diisopentadecanoylglycerol (13-methyl-tetradecanoyl, iso-C15) + Glycerol 3-phosphate → CMP + H+ + Phosphatidylglycerophosphate (13-methyltetradecanoyl, iso-C15)  (cytosol)
   Genes: B784_RS0113965
   MetaNetX MNXR28719

105. isopentadecanoyl-Phosphatidylglycerophosphate phosphohydrolase (PGPPI15), EC 3.1.3.27
   H2O + Phosphatidylglycerophosphate (13-methyltetradecanoyl, iso-C15) → Phosphatidylglycerol (13-methyltetradecanoyl, iso-C15) + phosphate  (cytosol)
   Genes: B784_RS0107115
   MetaNetX MNXR28725

106. isopentadecanoyl-CDPdiacylglycerol-serine O-phosphatidyltransferase (PSSAI15), EC 2.7.8.8
   CDP-1,2-diisopentadecanoylglycerol (13-methyl-tetradecanoyl, iso-C15) + L-serine → CMP + H+ + Phosphatidylserine (13-methyl-tetradecanoyl, iso-C15)  (cytosol)
   Genes: B784_RS0105080
   MetaNetX MNXR28686

107. isopentadecanoyl-phosphatidylserine decarboxylase (PSDI15), EC 4.1.1.65
   H+ + Phosphatidylserine (13-methyl-tetradecanoyl, iso-C15) → CO2 + Phosphatidylethanolamine (13-methyl-tetradecanoyl, iso-C15)  (cytosol)
   Genes: B784_RS0107045
   MetaNetX MNXR28692

108. isohexadecanoyl-glycerol-3-phosphate O-acyltransferase (G3PATI16), EC 2.3.1.15
   Glycerol 3-phosphate + H+ + fa6coa,Iso-C16:0 CoA Isohexadecanoyl-CoA → 1-isohexadecanoyl-sn-glycerol 3-phosphate (14-methyl-pentadecanoyl, iso-C16) + CoA  (cytosol)
   Genes: B784_RS0105470
   MetaNetX MNXR28667

109. isohexadecanoyl-1-acylglycerol-3-phosphate O-acyltransferase (ACOAAGPATI16), EC 2.3.1.51
   1-isohexadecanoyl-sn-glycerol 3-phosphate (14-methyl-pentadecanoyl, iso-C16) + fa6coa,Iso-C16:0 CoA Isohexadecanoyl-CoA → CoA + H+ + 1,2-diisohexadecanoyl-sn-glycerol 3-phosphate (14-methyl-pentadecanoyl, iso-C16)  (cytosol)
   Genes: B784_RS0110580 or B784_RS0104955
   MetaNetX MNXR28676

110. isohexadecanoyl-phosphatidate cytidylyltransferase (DASYNI16), EC 2.7.7.41
   CTP + H+ + 1,2-diisohexadecanoyl-sn-glycerol 3-phosphate (14-methyl-pentadecanoyl, iso-C16) → CDP-1,2-diisohexadecanoylglycerol (14-methyl-pentadecanoyl, iso-C16) + Diphosphate  (cytosol)
   Genes: B784_RS0104525
   MetaNetX MNXR80506

111. isohexadecanoyl-CDPdiacylglycerolsn-glycerol-3-phosphate 3-phosphatidyltransferase (PGSAI16), EC 2.7.8.5
   CDP-1,2-diisohexadecanoylglycerol (14-methyl-pentadecanoyl, iso-C16) + Glycerol 3-phosphate → CMP + H+ + Phosphatidylglycerophosphate (14-methylpentadecanoyl, iso-C16)  (cytosol)
   Genes: B784_RS0113965
   MetaNetX MNXR28721

112. isohexadecanoyl-Phosphatidylglycerophosphate phosphohydrolase (PGPPI16), EC 3.1.3.27
   H2O + Phosphatidylglycerophosphate (14-methylpentadecanoyl, iso-C16) → Phosphatidylglycerol (14-methylpentadecanoyl, iso-C16) + phosphate  (cytosol)
   Genes: B784_RS0107115
   MetaNetX MNXR28727

113. isohexadecanoyl-CDPdiacylglycerol-serine O-phosphatidyltransferase (PSSAI16), EC 2.7.8.8
   CDP-1,2-diisohexadecanoylglycerol (14-methyl-pentadecanoyl, iso-C16) + L-serine → CMP + H+ + Phosphatidylserine (14-methyl-pentadecanoyl, iso-C16)  (cytosol)
   Genes: B784_RS0105080
   MetaNetX MNXR28688

114. isohexadecanoyl-phosphatidylserine decarboxylase (PSDI16), EC 4.1.1.65
   H+ + Phosphatidylserine (14-methyl-pentadecanoyl, iso-C16) → CO2 + Phosphatidylethanolamine (14-methyl-pentadecanoyl, iso-C16)  (cytosol)
   Genes: B784_RS0107045
   MetaNetX MNXR28694

115. isoheptadecanoyl-glycerol-3-phosphate O-acyltransferase (G3PATI17), EC 2.3.1.15
   Glycerol 3-phosphate + fa11coa, Iso-C17:0 CoA Isoheptadecanoyl-CoA → 1-isoheptadecanoyl-sn-glycerol 3-phosphate (15-methyl-hexadecanoyl, iso-C17) + CoA  (cytosol)
   Genes: B784_RS0105470
   MetaNetX MNXR28662

116. isoheptadecanoyl-1-acylglycerol-3-phosphate O-acyltransferase (ACOAAGPATI17), EC 2.3.1.51
   1-isoheptadecanoyl-sn-glycerol 3-phosphate (15-methyl-hexadecanoyl, iso-C17) + fa11coa, Iso-C17:0 CoA Isoheptadecanoyl-CoA → CoA + 1,2-diisoheptadecanoyl-sn-glycerol 3-phosphate (15-methyl-hexadecanoyl, iso-C17)  (cytosol)
   Genes: B784_RS0110580 or B784_RS0104955
   MetaNetX MNXR28672

117. isoheptadecanoyl-phosphatidate cytidylyltransferase (DASYNI17), EC 2.7.7.41
   CTP + H+ + 1,2-diisoheptadecanoyl-sn-glycerol 3-phosphate (15-methyl-hexadecanoyl, iso-C17) → CDP-1,2-diisoheptadecanoylglycerol (15-methyl-hexadecanoyl, iso-C17) + Diphosphate  (cytosol)
   Genes: B784_RS0104525
   MetaNetX MNXR80501

118. isoheptadecanoyl-CDPdiacylglycerolsn-glycerol-3-phosphate 3-phosphatidyltransferase (PGSAI17), EC 2.7.8.5
   CDP-1,2-diisoheptadecanoylglycerol (15-methyl-hexadecanoyl, iso-C17) + Glycerol 3-phosphate → CMP + H+ + Phosphatidylglycerophosphate (15-methyl-hexadecanoyl, iso-C17)  (cytosol)
   Genes: B784_RS0113965
   MetaNetX MNXR28716

119. isoheptadecanoyl-Phosphatidylglycerophosphate phosphohydrolase (PGPPI17), EC 3.1.3.27
   H2O + Phosphatidylglycerophosphate (15-methyl-hexadecanoyl, iso-C17) → Phosphatidylglycerol (15-methyl-hexadecanoyl, iso-C17) + phosphate  (cytosol)
   Genes: B784_RS0107115
   MetaNetX MNXR28722

120. isoheptadecanoyl-CDPdiacylglycerol-serine O-phosphatidyltransferase (PSSAI17), EC 2.7.8.8
   CDP-1,2-diisoheptadecanoylglycerol (15-methyl-hexadecanoyl, iso-C17) + L-serine → CMP + H+ + Phosphatidylserine (15-methyl-hexadecanoyl, iso-C17)  (cytosol)
   Genes: B784_RS0105080
   MetaNetX MNXR28683

121. isoheptadecanoyl-phosphatidylserine decarboxylase (PSDI17), EC 4.1.1.65
   H+ + Phosphatidylserine (15-methyl-hexadecanoyl, iso-C17) → CO2 + Phosphatidylethanolamine (15-methyl-hexadecanoyl, iso-C17)  (cytosol)
   Genes: B784_RS0107045
   MetaNetX MNXR28689

122. Glycerol-3-Phosphate Dehydrogenase (NAD) (G3PD1), EC 1.1.1.94
   Glycerol 3-phosphate + NAD+ ⇌ Dihydroxyacetone phosphate + H+ + NADH  (cytosol)
   Genes: B784_RS0115870
   MetaNetX MNXR2438

123. Alkaline Phosphatase (ALKP), EC 3.1.3.1
   Dihydroxyacetone phosphate + H2O → glycerone + phosphate  (cytosol)
   Genes: B784_RS0114730
   MetaNetX MNXR662

124. glycerol-3-phosphate dehydrogenase (NADP) (G3PD2), EC 1.1.1.94
   Glycerol 3-phosphate + NADP+ → Dihydroxyacetone phosphate + H+ + NADPH  (cytosol)
   Genes: B784_RS0115870
   Rhea 11099; KEGG R00844; MetaNetX MNXR99877

125. glycerol-3-phosphate dehydrogenase (ubiquinone-8) (G3PD5), EC 1.1.99.5
   Glycerol 3-phosphate + Ubiquinone-8 → Dihydroxyacetone phosphate + Ubiquinol-8  (cytosol)
   Genes: B784_RS0111555
   MetaNetX MNXR69074

126. glycerol-3-phosphate dehydrogenase (menaquinone-8) (G3PD6), EC 1.1.99.5
   Glycerol 3-phosphate + Menaquinone 8 → Dihydroxyacetone phosphate + Menaquinol 8  (cytosol)
   Genes: B784_RS0111555
   MetaNetX MNXR26706

127. glycerol-3-phosphate dehydrogenase (demethylmenaquinone-8) (G3PD7), EC 1.1.99.5
   2-Demethylmenaquinone 8 + Glycerol 3-phosphate → 2-Demethylmenaquinol 8 + Dihydroxyacetone phosphate  (cytosol)
   Genes: B784_RS0111555
   MetaNetX MNXR69075

128. glycerol 3 phosphate dehydrogenase FAD irreversible (G3PD8i)
   FAD + Glycerol 3-phosphate → Dihydroxyacetone phosphate + FADH2  (cytosol)
   Genes: B784_RS0111555

129. Phosphatidylserine syntase (n-C14:0) (PSSA140), EC 2.7.8.8
   CDP-1,2-ditetradecanoylglycerol + L-serine → CMP + H+ + phosphatidylserine (ditetradecanoyl, n-C14:0)  (cytosol)
   Genes: B784_RS0105080
   MetaNetX MNXR69813

130. Phosphatidylserine decarboxylase (n-C14:0) (PSD140), EC 4.1.1.65
   H+ + phosphatidylserine (ditetradecanoyl, n-C14:0) → CO2 + phosphatidylethanolamine (ditetradecanoyl, n-C14:0)  (cytosol)
   Genes: B784_RS0107045
   MetaNetX MNXR69802

131. 6-carboxyhexanoate-CoA ligase (CHCOAL), EC 6.2.1.14
   ATP + CoA + Pimelate → AMP + Pimeloyl-CoA + Diphosphate  (cytosol)
   MetaNetX MNXR1141

132. diacylglycerol kinase (n-C12:0) (DAGK120), EC 2.7.1.107
   1,2-Diacyl-sn-glycerol (didodecanoyl, n-C12:0) + ATP → ADP + H+ + 1,2-didodecanoyl-sn-glycerol 3-phosphate  (cytosol)
   Genes: B784_RS0111525
   MetaNetX MNXR94179

133. diacylglycerol kinase (n-C14:0) (DAGK140), EC 2.7.1.107
   1,2-Diacyl-sn-glycerol (ditetradecanoyl, n-C14:0) + ATP → ADP + H+ + 1,2-ditetradecanoyl-sn-glycerol 3-phosphate  (cytosol)
   Genes: B784_RS0111525
   MetaNetX MNXR94180

134. diacylglycerol kinase (n-C14:1) (DAGK141), EC 2.7.1.107
   1,2-Diacyl-sn-glycerol (ditetradec-7-enoyl, n-C14:1) + ATP → ADP + H+ + 1,2-ditetradec-7-enoyl-sn-glycerol 3-phosphate  (cytosol)
   Genes: B784_RS0111525
   MetaNetX MNXR94181

135. diacylglycerol kinase (n-C16:0) (DAGK160), EC 2.7.1.107
   1,2-Diacyl-sn-glycerol (dihexadecanoyl, n-C16:0) + ATP → ADP + H+ + 1,2-dihexadecanoyl-sn-glycerol 3-phosphate  (cytosol)
   Genes: B784_RS0111525
   MetaNetX MNXR82117

136. diacylglycerol kinase (n-C16:1) (DAGK161), EC 2.7.1.107
   1,2-Diacyl-sn-glycerol (dihexadec-9-enoyl, n-C16:1) + ATP → ADP + H+ + 1,2-dihexadec-9-enoyl-sn-glycerol 3-phosphate  (cytosol)
   Genes: B784_RS0111525
   MetaNetX MNXR94182

137. diacylglycerol kinase (n-C18:0) (DAGK180), EC 2.7.1.107
   1,2-Diacyl-sn-glycerol (dioctadecanoyl, n-C18:0) + ATP → ADP + H+ + 1,2-dioctadecanoyl-sn-glycerol 3-phosphate  (cytosol)
   Genes: B784_RS0111525
   MetaNetX MNXR94183

138. diacylglycerol kinase (n-C18:1) (DAGK181), EC 2.7.1.107
   1,2-Diacyl-sn-glycerol (dioctadec-11-enoyl, n-C18:1) + ATP → ADP + H+ + 1,2-dioctadec-11-enoyl-sn-glycerol 3-phosphate  (cytosol)
   Genes: B784_RS0111525
   MetaNetX MNXR94184

139. Glycerophosphodiester Phosphodiesterase (Glycerophosphocholine) (GPDDA1), EC 3.1.4.2, 3.1.4.46
   sn-Glycero-3-phosphocholine + H2O → Choline + Glycerol 3-phosphate + H+  (cytosol)
   Genes: B784_RS0109960 or B784_RS0107535 or B784_RS0111515
   Rhea 16064; KEGG R01030; MetaNetX MNXR100410

140. anteisoheptadecanoyl-Diacylglycerol kinase (IAHDGK), EC 2.7.1.107
   1,2-Dianteisoheptadecanoyl-sn-glycerol + ATP → ADP + H+ + 1,2-dianteisoheptadecanoyl-sn-glycerol 3-phosphate (14-methyl-hexadecanoyl, anteiso-C17)  (cytosol)
   Genes: B784_RS0111525
   MetaNetX MNXR28711

141. anteisopentadecanoyl-Diacylglycerol kinase (IAPDGK), EC 2.7.1.107
   1,2-Dianteisopentadecanoyl-sn-glycerol + ATP → ADP + H+ + 1,2-dianteisopentadecanoyl-sn-glycerol 3-phosphate (12-methyl-tetradecanoyl, anteiso-C15)  (cytosol)
   Genes: B784_RS0111525
   MetaNetX MNXR28714

142. isoheptadecanoyl-Diacylglycerol kinase (IHDGK), EC 2.7.1.107
   1,2-Diisoheptadecanoyl-sn-glycerol + ATP → ADP + H+ + 1,2-diisoheptadecanoyl-sn-glycerol 3-phosphate (15-methyl-hexadecanoyl, iso-C17)  (cytosol)
   Genes: B784_RS0111525
   MetaNetX MNXR28710

143. isohexadecanoyl-Diacylglycerol kinase (IHXDGK), EC 2.7.1.107
   1,2-Diisohexadecanoyl-sn-glycerol + ATP → ADP + H+ + 1,2-diisohexadecanoyl-sn-glycerol 3-phosphate (14-methyl-pentadecanoyl, iso-C16)  (cytosol)
   Genes: B784_RS0111525
   MetaNetX MNXR28715

144. isopentadecanoyl-Diacylglycerol kinase (IPDGK), EC 2.7.1.107
   1,2-Diisopentadecanoyl-sn-glycerol + ATP → ADP + H+ + 1,2-diisopentadecanoyl-sn-glycerol 3-phosphate (13-methyl-tetradecanoyl, iso-C15)  (cytosol)
   Genes: B784_RS0111525
   MetaNetX MNXR28713

145. isotetradecanoyl-Diacylglycerol kinase (ITDGK), EC 2.7.1.107
   1,2-Diisotetradecanoyl-sn-glycerol + ATP → ADP + H+ + 1,2-diisotetradecanoyl-sn-glycerol 3-phosphate (12-methyl-tridecanoyl, iso-C14)  (cytosol)
   Genes: B784_RS0111525
   MetaNetX MNXR28712

146. Lysophospholipase L1 (2-acylglycerophosphoethanolamine, n-C12:0) (LPLIPAL1E120), EC 3.1.1.5
   1-Acyl-sn-glycero-3-phosphoethanolamine (n-C12:0) + H2O → laurate + sn-Glycero-3-phosphoethanolamine + H+  (cytosol)
   Genes: B784_RS0116100 or B784_RS0104285 or B784_RS0103995 or B784_RS0100095
   MetaNetX MNXR94194

147. Glycerophosphodiester phosphodiesterase (Glycerophosphoethanolamine) (GPDDA2), EC 3.1.4.46
   sn-Glycero-3-phosphoethanolamine + H2O → Ethanolamine + Glycerol 3-phosphate + H+  (cytosol)
   Genes: B784_RS0111515 or B784_RS0107535 or B784_RS0109960
   MetaNetX MNXR2803

148. Lysophospholipase L1 (2-acylglycerophosphoethanolamine, n-C14:0) (LPLIPAL1E140), EC 3.1.1.5
   1-Acyl-sn-glycero-3-phosphoethanolamine (n-C14:0) + H2O → sn-Glycero-3-phosphoethanolamine + H+ + tetradecanoate (n-C14:0)  (cytosol)
   Genes: B784_RS0103995 or B784_RS0104285 or B784_RS0100095 or B784_RS0116100
   MetaNetX MNXR3277

149. Lysophospholipase L1 (2-acylglycerophosphoethanolamine, n-C14:1) (LPLIPAL1E141), EC 3.1.1.5
   1-Acyl-sn-glycero-3-phosphoethanolamine (n-C14:1) + H2O → sn-Glycero-3-phosphoethanolamine + H+ + tetradecenoate (n-C14:1)  (cytosol)
   Genes: B784_RS0100095 or B784_RS0104285 or B784_RS0103995 or B784_RS0116100
   MetaNetX MNXR94195

150. Lysophospholipase L1 (2-acylglycerophosphoethanolamine, n-C16:0) (LPLIPAL1E160), EC 3.1.1.5
   1-Acyl-sn-glycero-3-phosphoethanolamine (n-C16:0) + H2O → sn-Glycero-3-phosphoethanolamine + H+ + Hexadecanoate (n-C16:0)  (cytosol)
   Genes: B784_RS0103995 or B784_RS0104285 or B784_RS0100095 or B784_RS0116100
   MetaNetX MNXR3279

151. Lysophospholipase L1 (2-acylglycerophosphoethanolamine, n-C16:1) (LPLIPAL1E161), EC 3.1.1.5
   1-Acyl-sn-glycero-3-phosphoethanolamine (n-C16:1) + H2O → sn-Glycero-3-phosphoethanolamine + H+ + Hexadecenoate (n-C16:1)  (cytosol)
   Genes: B784_RS0116100 or B784_RS0103995 or B784_RS0104285 or B784_RS0100095
   MetaNetX MNXR94196

152. Lysophospholipase L1 (2-acylglycerophosphoethanolamine, n-C18:0) (LPLIPAL1E180), EC 3.1.1.5
   1-Acyl-sn-glycero-3-phosphoethanolamine (n-C18:0) + H2O → sn-Glycero-3-phosphoethanolamine + H+ + octadecanoate (n-C18:0)  (cytosol)
   Genes: B784_RS0100095 or B784_RS0104285 or B784_RS0103995 or B784_RS0116100
   MetaNetX MNXR80382

153. Lysophospholipase L1 (2-acylglycerophosphoethanolamine, n-C18:1) (LPLIPAL1E181), EC 3.1.1.5
   1-Acyl-sn-glycero-3-phosphoethanolamine (n-C18:1) + H2O → sn-Glycero-3-phosphoethanolamine + H+ + octadecenoate (n-C18:1)  (cytosol)
   Genes: B784_RS0116100 or B784_RS0104285 or B784_RS0100095 or B784_RS0103995
   MetaNetX MNXR80383

154. Lysophospholipase L1 (2-acylglycerophosphoglycerol, n-C12:0) (LPLIPAL1G120), EC 3.1.1.5
   1-Acyl-sn-glycero-3-phosphoglycerol (n-C12:0) + H2O → laurate + Glycerophosphoglycerol + H+  (cytosol)
   Genes: B784_RS0116100 or B784_RS0104285 or B784_RS0100095 or B784_RS0103995
   MetaNetX MNXR94197

155. Glycerophosphodiester phosphodiesterase (Glycerophosphoglycerol) (GPDDA4), EC 3.1.4.46
   Glycerophosphoglycerol + H2O → Glycerol 3-phosphate + Glycerol + H+  (cytosol)
   Genes: B784_RS0111515 or B784_RS0107535 or B784_RS0109960
   MetaNetX MNXR69183

156. Lysophospholipase L1 (2-acylglycerophosphoglycerol, n-C14:0) (LPLIPAL1G140), EC 3.1.1.5
   1-Acyl-sn-glycero-3-phosphoglycerol (n-C14:0) + H2O → Glycerophosphoglycerol + H+ + tetradecanoate (n-C14:0)  (cytosol)
   Genes: B784_RS0104285 or B784_RS0100095 or B784_RS0103995 or B784_RS0116100
   MetaNetX MNXR94198

157. Lysophospholipase L1 (2-acylglycerophosphoglycerol, n-C14:1) (LPLIPAL1G141), EC 3.1.1.5
   1-Acyl-sn-glycero-3-phosphoglycerol (n-C14:1) + H2O → Glycerophosphoglycerol + H+ + tetradecenoate (n-C14:1)  (cytosol)
   Genes: B784_RS0116100 or B784_RS0104285 or B784_RS0103995 or B784_RS0100095
   MetaNetX MNXR94199

158. Lysophospholipase L1 (2-acylglycerophosphoglycerol, n-C16:0) (LPLIPAL1G160), EC 3.1.1.5
   1-Acyl-sn-glycero-3-phosphoglycerol (n-C16:0) + H2O → Glycerophosphoglycerol + H+ + Hexadecanoate (n-C16:0)  (cytosol)
   Genes: B784_RS0104285 or B784_RS0100095 or B784_RS0103995 or B784_RS0116100
   MetaNetX MNXR94200

159. Lysophospholipase L1 (2-acylglycerophosphoglycerol, n-C16:1) (LPLIPAL1G161), EC 3.1.1.5
   1-Acyl-sn-glycero-3-phosphoglycerol (n-C16:1) + H2O → Glycerophosphoglycerol + H+ + Hexadecenoate (n-C16:1)  (cytosol)
   Genes: B784_RS0116100 or B784_RS0104285 or B784_RS0103995 or B784_RS0100095
   MetaNetX MNXR94201

160. Lysophospholipase L1 (2-acylglycerophosphoglycerol, n-C18:0) (LPLIPAL1G180), EC 3.1.1.5
   1-Acyl-sn-glycero-3-phosphoglycerol (n-C18:0) + H2O → Glycerophosphoglycerol + H+ + octadecanoate (n-C18:0)  (cytosol)
   Genes: B784_RS0116100 or B784_RS0103995 or B784_RS0104285 or B784_RS0100095
   MetaNetX MNXR94202

161. Lysophospholipase L1 (2-acylglycerophosphoglycerol, n-C18:1) (LPLIPAL1G181), EC 3.1.1.5
   1-Acyl-sn-glycero-3-phosphoglycerol (n-C18:1) + H2O → Glycerophosphoglycerol + H+ + octadecenoate (n-C18:1)  (cytosol)
   Genes: B784_RS0116100 or B784_RS0100095 or B784_RS0104285 or B784_RS0103995
   MetaNetX MNXR69346

162. Lysophospholipase L2 (2-acylglycerophosphotidate, n-C12:0) (LPLIPAL2A120), EC 3.1.1.5
   2-dodecanoyl-sn-glycerol 3-phosphate + H2O → laurate + Glycerol 3-phosphate + 2 H+  (cytosol)
   Genes: B784_RS0100095 or B784_RS0104285 or B784_RS0103995 or B784_RS0116100
   MetaNetX MNXR69347

163. Lysophospholipase L2 (2-acylglycerophosphotidate, n-C14:0) (LPLIPAL2A140), EC 3.1.1.5
   2-tetradecanoyl-sn-glycerol 3-phosphate + H2O → Glycerol 3-phosphate + 2 H+ + tetradecanoate (n-C14:0)  (cytosol)
   Genes: B784_RS0116100 or B784_RS0100095 or B784_RS0104285 or B784_RS0103995
   MetaNetX MNXR69348

164. Lysophospholipase L2 (2-acylglycerophosphotidate, n-C14:1) (LPLIPAL2A141), EC 3.1.1.5
   2-tetradec-7-enoyl-sn-glycerol 3-phosphate + H2O → Glycerol 3-phosphate + 2 H+ + tetradecenoate (n-C14:1)  (cytosol)
   Genes: B784_RS0116100 or B784_RS0104285 or B784_RS0103995 or B784_RS0100095
   MetaNetX MNXR69349

165. Lysophospholipase L2 (2-acylglycerophosphotidate, n-C16:0) (LPLIPAL2A160), EC 3.1.1.5
   2-hexadecanoyl-sn-glycerol 3-phosphate + H2O → Glycerol 3-phosphate + 2 H+ + Hexadecanoate (n-C16:0)  (cytosol)
   Genes: B784_RS0116100 or B784_RS0100095 or B784_RS0104285 or B784_RS0103995
   MetaNetX MNXR83224

166. Lysophospholipase L2 (2-acylglycerophosphotidate, n-C16:1) (LPLIPAL2A161), EC 3.1.1.5
   2-hexadec-9-enoyl-sn-glycerol 3-phosphate + H2O → Glycerol 3-phosphate + 2 H+ + Hexadecenoate (n-C16:1)  (cytosol)
   Genes: B784_RS0116100 or B784_RS0104285 or B784_RS0100095 or B784_RS0103995
   MetaNetX MNXR80385

167. Lysophospholipase L2 (2-acylglycerophosphotidate, n-C18:0) (LPLIPAL2A180), EC 3.1.1.5
   2-octadecanoyl-sn-glycerol 3-phosphate + H2O → Glycerol 3-phosphate + 2 H+ + octadecanoate (n-C18:0)  (cytosol)
   Genes: B784_RS0116100 or B784_RS0103995 or B784_RS0104285 or B784_RS0100095
   MetaNetX MNXR83225

168. Lysophospholipase L2 (2-acylglycerophosphotidate, n-C18:1) (LPLIPAL2A181), EC 3.1.1.5
   2-octadec-11-enoyl-sn-glycerol 3-phosphate + H2O → Glycerol 3-phosphate + 2 H+ + octadecenoate (n-C18:1)  (cytosol)
   Genes: B784_RS0103995 or B784_RS0104285 or B784_RS0100095 or B784_RS0116100
   MetaNetX MNXR69352

169. Lysophospholipase L2 (2-acylglycerophosphoethanolamine, n-C12:0) (LPLIPAL2E120), EC 3.1.1.5
   2-Acyl-sn-glycero-3-phosphoethanolamine (n-C12:0) + H2O → laurate + sn-Glycero-3-phosphoethanolamine + H+  (cytosol)
   Genes: B784_RS0100095 or B784_RS0104285 or B784_RS0103995 or B784_RS0116100
   MetaNetX MNXR94217

170. Lysophospholipase L2 (2-acylglycerophosphoethanolamine, n-C14:0) (LPLIPAL2E140), EC 3.1.1.5
   2-Acyl-sn-glycero-3-phosphoethanolamine (n-C14:0) + H2O → sn-Glycero-3-phosphoethanolamine + H+ + tetradecanoate (n-C14:0)  (cytosol)
   Genes: B784_RS0104285 or B784_RS0100095 or B784_RS0103995 or B784_RS0116100
   MetaNetX MNXR3312

171. Lysophospholipase L2 (2-acylglycerophosphoethanolamine, n-C14:1) (LPLIPAL2E141), EC 3.1.1.5
   2-Acyl-sn-glycero-3-phosphoethanolamine (n-C14:1) + H2O → sn-Glycero-3-phosphoethanolamine + H+ + tetradecenoate (n-C14:1)  (cytosol)
   Genes: B784_RS0116100 or B784_RS0104285 or B784_RS0103995 or B784_RS0100095
   MetaNetX MNXR94218

172. Lysophospholipase L2 (2-acylglycerophosphoethanolamine, n-C16:0) (LPLIPAL2E160), EC 3.1.1.5
   2-Acyl-sn-glycero-3-phosphoethanolamine (n-C16:0) + H2O → sn-Glycero-3-phosphoethanolamine + H+ + Hexadecanoate (n-C16:0)  (cytosol)
   Genes: B784_RS0116100 or B784_RS0100095 or B784_RS0104285 or B784_RS0103995
   MetaNetX MNXR69370

173. Lysophospholipase L2 (2-acylglycerophosphoethanolamine, n-C16:1) (LPLIPAL2E161), EC 3.1.1.5
   2-Acyl-sn-glycero-3-phosphoethanolamine (n-C16:1) + H2O → sn-Glycero-3-phosphoethanolamine + H+ + Hexadecenoate (n-C16:1)  (cytosol)
   Genes: B784_RS0116100 or B784_RS0104285 or B784_RS0100095 or B784_RS0103995
   MetaNetX MNXR94219

174. Lysophospholipase L2 (2-acylglycerophosphoethanolamine, n-C18:0) (LPLIPAL2E180), EC 3.1.1.5
   2-Acyl-sn-glycero-3-phosphoethanolamine (n-C18:0) + H2O → sn-Glycero-3-phosphoethanolamine + H+ + octadecanoate (n-C18:0)  (cytosol)
   Genes: B784_RS0100095 or B784_RS0104285 or B784_RS0103995 or B784_RS0116100
   MetaNetX MNXR69371

175. Lysophospholipase L2 (2-acylglycerophosphoethanolamine, n-C18:1) (LPLIPAL2E181), EC 3.1.1.5
   2-Acyl-sn-glycero-3-phosphoethanolamine (n-C18:1) + H2O → sn-Glycero-3-phosphoethanolamine + H+ + octadecenoate (n-C18:1)  (cytosol)
   Genes: B784_RS0116100 or B784_RS0100095 or B784_RS0104285 or B784_RS0103995
   MetaNetX MNXR94220

176. Lysophospholipase L2 (2-acylglycerophosphoglycerol, n-C12:0) (LPLIPAL2G120), EC 3.1.1.5
   2-Acyl-sn-glycero-3-phosphoglycerol (n-C12:0) + H2O → laurate + Glycerophosphoglycerol + H+  (cytosol)
   Genes: B784_RS0116100 or B784_RS0104285 or B784_RS0100095 or B784_RS0103995
   MetaNetX MNXR94221

177. Lysophospholipase L2 (2-acylglycerophosphoglycerol, n-C14:0) (LPLIPAL2G140), EC 3.1.1.5
   2-Acyl-sn-glycero-3-phosphoglycerol (n-C14:0) + H2O → Glycerophosphoglycerol + H+ + tetradecanoate (n-C14:0)  (cytosol)
   Genes: B784_RS0100095 or B784_RS0104285 or B784_RS0103995 or B784_RS0116100
   MetaNetX MNXR94222

178. Lysophospholipase L2 (2-acylglycerophosphoglycerol, n-C14:1) (LPLIPAL2G141), EC 3.1.1.5
   2-Acyl-sn-glycero-3-phosphoglycerol (n-C14:1) + H2O → Glycerophosphoglycerol + H+ + tetradecenoate (n-C14:1)  (cytosol)
   Genes: B784_RS0116100 or B784_RS0104285 or B784_RS0100095 or B784_RS0103995
   MetaNetX MNXR94223

179. Lysophospholipase L2 (2-acylglycerophosphoglycerol, n-C16:0) (LPLIPAL2G160), EC 3.1.1.5
   2-Acyl-sn-glycero-3-phosphoglycerol (n-C16:0) + H2O → Glycerophosphoglycerol + H+ + Hexadecanoate (n-C16:0)  (cytosol)
   Genes: B784_RS0103995 or B784_RS0104285 or B784_RS0100095 or B784_RS0116100
   MetaNetX MNXR94224

180. Lysophospholipase L2 (2-acylglycerophosphoglycerol, n-C16:1) (LPLIPAL2G161), EC 3.1.1.5
   2-Acyl-sn-glycero-3-phosphoglycerol (n-C16:1) + H2O → Glycerophosphoglycerol + H+ + Hexadecenoate (n-C16:1)  (cytosol)
   Genes: B784_RS0104285 or B784_RS0103995 or B784_RS0100095 or B784_RS0116100
   MetaNetX MNXR94225

181. Lysophospholipase L2 (2-acylglycerophosphoglycerol, n-C18:0) (LPLIPAL2G180), EC 3.1.1.5
   2-Acyl-sn-glycero-3-phosphoglycerol (n-C18:0) + H2O → Glycerophosphoglycerol + H+ + octadecanoate (n-C18:0)  (cytosol)
   Genes: B784_RS0116100 or B784_RS0100095 or B784_RS0104285 or B784_RS0103995
   MetaNetX MNXR94226

182. Lysophospholipase L2 (2-acylglycerophosphoglycerol, n-C18:1) (LPLIPAL2G181), EC 3.1.1.5
   2-Acyl-sn-glycero-3-phosphoglycerol (n-C18:1) + H2O → Glycerophosphoglycerol + H+ + octadecenoate (n-C18:1)  (cytosol)
   Genes: B784_RS0104285 or B784_RS0100095 or B784_RS0103995 or B784_RS0116100
   MetaNetX MNXR94227